One subsystem of Lahtvee2016 - Automatically generated model for S. cerevisiae - temp36_3 (BioModels MODEL1511100027), a genome-scale metabolic model of Saccharomyces cerevisiae: 9 reactions.

1. ATP phosphoribosyltransferase, EC 2.4.2.17
   ATP + 5-phospho-alpha-D-ribose 1-diphosphate -> 1-(5-phospho-D-ribosyl)-ATP + diphosphate  (cytosol)

2. Phosphoribosyl-ATP pyrophosphohydrolase, EC 3.6.1.31
   1-(5-phospho-D-ribosyl)-ATP + H2O -> phosphoribosyl-AMP + diphosphate  (cytosol)

3. Phosphoribosyl-AMP cyclohydrolase, EC 3.5.4.19
   phosphoribosyl-AMP + H2O -> 1-(5-phospho-D-ribosyl)-5-[(5-phospho-D-ribosylamino)methylideneamino]imidazole-4-carboxamide  (cytosol)

4. 1-(5-phosphoribosyl)-5-[(5-phosphoribosylamino)methylideneamino] imidazole-4-carboxamide isomerase, EC 5.3.1.16
   1-(5-phospho-D-ribosyl)-5-[(5-phospho-D-ribosylamino)methylideneamino]imidazole-4-carboxamide -> 5-[(5-phospho-1-deoxy-D-ribulos-1-ylamino)methylideneamino]-1-(5-phospho-D-ribosyl)imidazole-4-carboxamide  (cytosol)

5. Imidazole glycerol phosphate synthase hisHF, EC 2.4.2.-
   5-[(5-phospho-1-deoxy-D-ribulos-1-ylamino)methylideneamino]-1-(5-phospho-D-ribosyl)imidazole-4-carboxamide + L-glutamine -> L-glutamate + D-erythro-1-(imidazol-4-yl)glycerol 3-phosphate + 5-amino-1-(5-phospho-D-ribosyl)imidazole-4-carboxamide  (cytosol)

6. Imidazoleglycerol-phosphate dehydratase, EC 4.2.1.19
   D-erythro-1-(imidazol-4-yl)glycerol 3-phosphate -> 3-(imidazol-4-yl)-2-oxopropyl phosphate + H2O  (cytosol)

7. Histidinol-phosphate aminotransferase, EC 2.6.1.9
   L-glutamate + 3-(imidazol-4-yl)-2-oxopropyl phosphate -> 2-oxoglutarate + L-histidinol phosphate  (cytosol)

8. Histidinol-phosphatase, EC 3.1.3.15
   L-histidinol phosphate + H2O -> L-histidinol + phosphate  (cytosol)

9. Histidinol dehydrogenase, EC 1.1.1.23
   2 NAD(+) + L-histidinol + H2O -> 2 NADH + L-histidine  (cytosol)

Subsystem: Histidine metabolism